One subsystem of AGORA2 Enterococcus faecalis SF21520, a genome-scale metabolic model of Enterococcus faecalis SF21520, version 2.01: 4 reactions and 6 genes.

- Citrate => Acetate + Oxaloacetate in the cytosol. Citrate Lyase (EC 4.1.3.6), encoded by WQ3_RS04085 or WQ3_RS04080 or WQ3_RS04090.
- L-malate + NAD+ <=> H+ + NADH + Oxaloacetate in the cytosol. Malate Dehydrogenase (EC 1.1.1.299, 1.1.1.37), encoded by 1169313.3.256_38.peg or 1169313.3.616_38.peg.
- Fumarate + Ubiquinol-8 => Ubiquinone-8 + Succinate in the cytosol. fumarate reductase (EC 1.3.99.1), no gene assigned.
- FAD + Succinate <=> FADH2 + Fumarate in the cytosol. succinate dehydrogenase (EC 1.3.5.2), encoded by WQ3_RS15860.

Subsystem: Citric acid cycle